# Nucleotide metabolism - Kingella potus
KEGG pathway kpot01232
Organism: Kingella potus (Prokaryotes > Bacteria > Betaproteobacteria > Kingella)
Projected from a reference pathway through KEGG orthologs, so not all of it need apply to this organism.
Class: Pathway map

Deoxyribonucleotide biosynthesis, ADP/GDP/CDP/UDP => dATP/dGTP/dCTP/dUTP (module M00053, partly present)
1. ADP => dADP. Reaction R02017. No gene is listed for this step.
2. dADP <=> dATP. ATP + dADP <=> ADP + dATP (R01137, EC 2.7.4.6). Catalysed by nucleoside-diphosphate kinase: ndk (LVJ84_09205).
3. New starting compound: GDP => dGDP. Reaction R02019. No gene is listed for this step.
4. dGDP <=> dGTP. ATP + dGDP <=> ADP + dGTP (R01857, EC 2.7.4.6). Catalysed by nucleoside-diphosphate kinase: ndk.
5. New starting compound: CDP => dCDP. Reaction R02024. No gene is listed for this step.
6. dCDP <=> dCTP. ATP + dCDP <=> ADP + dCTP (R02326, EC 2.7.4.6). Catalysed by nucleoside-diphosphate kinase: ndk.
7. New starting compound: UDP <=> dUDP. Reaction R02018. No gene is listed for this step.
8. dUDP <=> dUTP. ATP + dUDP <=> ADP + dUTP (R02331, EC 2.7.4.6). Catalysed by nucleoside-diphosphate kinase: ndk.

Pyrimidine deoxyribonucleotide biosynthesis, UDP => dTTP (module M00938, partly present)
1. UDP <=> dUDP. Reaction R02018. No gene is listed for this step.
2. dUDP <=> dUTP. Reaction R02331 (ndk), as in step 8 of module M00053.
3. dUTP => dUMP. dUTP + H2O <=> dUMP + Diphosphate (R02100, EC 3.6.1.23). Catalysed by dUTP diphosphatase: dut (LVJ84_04140).
4. dUMP => dTMP. Reaction R02101 or R06613. No gene is listed for this step.
5. dTMP => dTDP. ATP + dTMP <=> ADP + dTDP (R02094, EC 2.7.4.9). Catalysed by dTMP kinase: tmk (LVJ84_08435).
6. dTDP <=> dTTP. ATP + dTDP <=> ADP + dTTP (R02093, EC 2.7.4.6). Catalysed by nucleoside-diphosphate kinase: ndk.

Adenine ribonucleotide biosynthesis, IMP => ADP,ATP (module M00049, partly present)
1. IMP => N6-(1,2-Dicarboxyethyl)-AMP. GTP + IMP + L-Aspartate <=> GDP + Orthophosphate + N6-(1,2-Dicarboxyethyl)-AMP (R01135, EC 6.3.4.4). Catalysed by adenylosuccinate synthase: LVJ84_05435.
2. N6-(1,2-Dicarboxyethyl)-AMP => AMP. Reaction R01083. No gene is listed for this step.
3. AMP <=> ADP. ATP + AMP <=> 2 ADP (R00127, EC 2.7.4.3). Catalysed by adenylate kinase: adk (LVJ84_08925).
4. ADP <=> ATP. ATP + NDP <=> ADP + Nucleoside triphosphate (R00331, EC 2.7.4.6). Catalysed by nucleoside-diphosphate kinase: ndk.

Further reactions
* IMP => Inosine. IMP + H2O <=> Inosine + Orthophosphate (R01126, EC 3.1.3.5). Catalysed by 5'/3'-nucleotidase: surE (LVJ84_02250).
* AMP => Adenosine. AMP + H2O <=> Adenosine + Orthophosphate (R00183, EC 3.1.3.5). Catalysed by 5'/3'-nucleotidase: surE.
* GDP <=> GTP. ATP + GDP <=> ADP + GTP (R00330, EC 2.7.4.6). Catalysed by nucleoside-diphosphate kinase: ndk.
* UDP <=> UTP. ATP + UDP <=> ADP + UTP (R00156, EC 2.7.4.6). Catalysed by nucleoside-diphosphate kinase: ndk.
* CTP <=> CDP. ATP + CDP <=> ADP + CTP (R00570, EC 2.7.4.6). Catalysed by nucleoside-diphosphate kinase: ndk.
* GMP => Guanosine. GMP + H2O <=> Guanosine + Orthophosphate (R01227, EC 3.1.3.5). Catalysed by 5'/3'-nucleotidase: surE.
* Adenine <=> AMP. AMP + Diphosphate <=> Adenine + 5-Phospho-alpha-D-ribose 1-diphosphate (R00190, EC 2.4.2.7). Catalysed by adenine phosphoribosyltransferase: LVJ84_08995.
* dGMP => Deoxyguanosine. dGMP + H2O <=> Deoxyguanosine + Orthophosphate (R01968, EC 3.1.3.5). Catalysed by 5'/3'-nucleotidase: surE.
* Uracil => UMP. UMP + Diphosphate <=> Uracil + 5-Phospho-alpha-D-ribose 1-diphosphate (R00966, EC 2.4.2.9). Catalysed by uracil phosphoribosyltransferase: upp (LVJ84_10385).
* UMP => Uridine. UMP + H2O <=> Uridine + Orthophosphate (R00963, EC 3.1.3.5). Catalysed by 5'/3'-nucleotidase: surE.
* CMP => Cytidine. CMP + H2O <=> Cytidine + Orthophosphate (R00511, EC 3.1.3.5). Catalysed by 5'/3'-nucleotidase: surE.
* CMP <=> CDP. ATP + CMP <=> ADP + CDP (R00512, EC 2.7.4.25). Catalysed by CMP/dCMP kinase: cmk (LVJ84_09225).
* dUMP => dUDP. ATP + dUMP <=> ADP + dUDP (R02098, EC 2.7.4.9). Catalysed by dTMP kinase: tmk.
* dUMP => Deoxyuridine. dUMP + H2O <=> Deoxyuridine + Orthophosphate (R02102, EC 3.1.3.5). Catalysed by 5'/3'-nucleotidase: surE.
* dCMP => Deoxycytidine. dCMP + H2O <=> Deoxycytidine + Orthophosphate (R01664, EC 3.1.3.5). Catalysed by 5'/3'-nucleotidase: surE.
* dCMP <=> dCDP. ATP + dCMP <=> ADP + dCDP (R01665, EC 2.7.4.25). Catalysed by CMP/dCMP kinase: cmk.
* dCTP => dUTP. dCTP + H2O <=> dUTP + Ammonia (R02325, EC 3.5.4.13). Catalysed by dCTP deaminase: dcd (LVJ84_08235).
* dTMP => Thymidine. dTMP + H2O <=> Thymidine + Orthophosphate (R01569, EC 3.1.3.5). Catalysed by 5'/3'-nucleotidase: surE.
* dTTP => dTMP. dTTP + H2O <=> dTMP + Diphosphate (R11323, EC 3.6.1.-). Catalysed by nucleoside triphosphate pyrophosphatase: LVJ84_03340.
* Xanthosine 5'-phosphate => Xanthosine. Xanthosine 5'-phosphate + H2O <=> Xanthosine + Orthophosphate (R02719, EC 3.1.3.5). Catalysed by 5'/3'-nucleotidase: surE.
* ATP => dATP. ATP + Formate <=> dATP + CO2 + H2O (R11634, EC 1.1.98.6). Catalysed by ribonucleoside-triphosphate reductase (formate): nrdD (LVJ84_02925).
* GTP => dGTP. GTP + Formate <=> dGTP + CO2 + H2O (R11633, EC 1.1.98.6). Catalysed by ribonucleoside-triphosphate reductase (formate): nrdD.
* UTP => UMP. UTP + H2O <=> UMP + Diphosphate (R00662, EC 3.6.1.-). Catalysed by nucleoside triphosphate pyrophosphatase: LVJ84_03340.
* UTP => dUTP. UTP + Formate <=> dUTP + CO2 + H2O (R11635, EC 1.1.98.6). Catalysed by ribonucleoside-triphosphate reductase (formate): nrdD.
* CTP => CMP. CTP + H2O <=> CMP + Diphosphate (R00515, EC 3.6.1.-). Catalysed by nucleoside triphosphate pyrophosphatase: LVJ84_03340.
* CTP => dCTP. CTP + Formate <=> dCTP + CO2 + H2O (R11636, EC 1.1.98.6). Catalysed by ribonucleoside-triphosphate reductase (formate): nrdD.
* dIDP <=> dITP. ATP + dIDP <=> ADP + dITP (R03530, EC 2.7.4.6). Catalysed by nucleoside-diphosphate kinase: ndk.
* 2'-Deoxyinosine 5'-phosphate => Deoxyinosine. 2'-Deoxyinosine 5'-phosphate + H2O <=> Deoxyinosine + Orthophosphate (R12958, EC 3.1.3.5). Catalysed by 5'/3'-nucleotidase: surE.
* IDP <=> ITP. ATP + IDP <=> ADP + ITP (R00722, EC 2.7.4.6). Catalysed by nucleoside-diphosphate kinase: ndk.
* dAMP <=> dADP. ATP + dAMP <=> ADP + dADP (R01547, EC 2.7.4.3). Catalysed by adenylate kinase: adk.
* dAMP => Deoxyadenosine. dAMP + H2O <=> Deoxyadenosine + Orthophosphate (R02088, EC 3.1.3.5). Catalysed by 5'/3'-nucleotidase: surE.
